Transport, extracellular in Bifidobacterium longum subsp longum 1 6B (part 3 of 3)
Subsystem of AGORA2 Bifidobacterium longum subsp longum 1 6B, a genome-scale metabolic model of Bifidobacterium longum subsp longum 1 6B, version 2.01. It holds 489 reactions and 81 genes.

- O-Desmethylepigalantamine [cytosol] -> O-Desmethylepigalantamine [extracellular space]. beta-glucuronidase reaction product export O-Desmethylepigalantamine, no gene assigned.
- H+ [extracellular space] + O-Desmethylgalantamine Glucuronide [extracellular space] -> H+ [cytosol] + O-Desmethylgalantamine Glucuronide [cytosol]. Glucuronate transport in via proton symport O-Desmethylgalantamine Glucuronide, no gene assigned.
- O-Desmethylgalantamine [cytosol] -> O-Desmethylgalantamine [extracellular space]. beta-glucuronidase reaction product export O-Desmethylgalantamine, no gene assigned.
- H+ [extracellular space] + Etravarine Monohydroxylated Glucuronide (M7) [extracellular space] -> H+ [cytosol] + Etravarine Monohydroxylated Glucuronide (M7) [cytosol]. Glucuronate transport in via proton symport Etravarine Monohydroxylated Glucuronide (M7), no gene assigned.
- Etravarine Monohydroxylated (M1, M2, M3) [cytosol] -> Etravarine Monohydroxylated (M1, M2, M3) [extracellular space]. beta-glucuronidase reaction product export Etravarine Monohydroxylated (M1  M2  M3), no gene assigned.
- H+ [extracellular space] + Phenobarbital O-Glucuronide [extracellular space] -> H+ [cytosol] + Phenobarbital O-Glucuronide [cytosol]. Glucuronate transport in via proton symport Phenobarbital O-Glucuronide, no gene assigned.
- P-Hydroxyphenobarbital [cytosol] -> P-Hydroxyphenobarbital [extracellular space]. beta-glucuronidase reaction product export P-Hydroxyphenobarbital, no gene assigned.
- H+ [extracellular space] + Orotate [extracellular space] -> H+ [cytosol] + Orotate [cytosol]. Orotate Transporter, no gene assigned.
- ATP [cytosol] + H2O [cytosol] + Lead [cytosol] -> ADP [cytosol] + H+ [cytosol] + Lead [extracellular space] + phosphate [cytosol]. Lead (Pb+2) ABC transporter, encoded by HMPREF1313_RS01095 or HMPREF1313_RS00560. MetaNetX MNXR94339.
- H+ [extracellular space] + 2-phenylethanamine [extracellular space] <-> H+ [cytosol] + 2-phenylethanamine [cytosol]. Phenylethylamine transport via proton symport, reversible, no gene assigned.
- H+ [extracellular space] + 3-(3-Hydroxyphenyl)Propionate Glucuronide [extracellular space] -> H+ [cytosol] + 3-(3-Hydroxyphenyl)Propionate Glucuronide [cytosol]. Glucuronate transport in via proton symport 3-(3-Hydroxyphenyl)Propionate Glucuronide, no gene assigned.
- p-hydroxyphenylpropionic acid [cytosol] -> p-hydroxyphenylpropionic acid [extracellular space]. beta-glucuronidase reaction product export 3-(3-hydroxyphenyl)propionate, no gene assigned.
- H+ [extracellular space] + Phenacetin Glucuronide [extracellular space] -> H+ [cytosol] + Phenacetin Glucuronide [cytosol]. Glucuronate transport in via proton symport Phenacetin Glucuronide, no gene assigned.
- ATP [cytosol] + H2O [cytosol] + phosphate [extracellular space] -> ADP [cytosol] + H+ [cytosol] + 2 phosphate [cytosol]. phosphate transport via ABC system (EC 3.6.3.27), encoded by HMPREF1313_RS05650 and HMPREF1313_RS05645 and HMPREF1313_RS05660 and HMPREF1313_RS05655. MetaNetX MNXR4293.
- H+ [extracellular space] + phosphate [extracellular space] <-> H+ [cytosol] + phosphate [cytosol]. Transport of Orthophosphate (EC 3.2.1.18), encoded by HMPREF1313_RS07525. MetaNetX MNXR4295.
- Sodium [extracellular space] + (R)-Pantothenate [extracellular space] -> Sodium [cytosol] + (R)-Pantothenate [cytosol]. Pantothenate sodium symporter, encoded by 1161744.3.2223.peg. MetaNetX MNXR103054.
- Diphosphate [cytosol] -> Diphosphate [extracellular space]. Diphosphate exporter, encoded by HMPREF1313_RS07525.
- H+ [extracellular space] + Probenecid Acyl Beta-D-Glucuronide [extracellular space] -> H+ [cytosol] + Probenecid Acyl Beta-D-Glucuronide [cytosol]. Glucuronate transport in via proton symport Probenecid Acyl Beta-D-Glucuronide, no gene assigned.
- Probenecid [cytosol] -> Probenecid [extracellular space]. beta-glucuronidase reaction product export Probenecid, no gene assigned.
- H+ [extracellular space] + Prontosil Glucuronide [extracellular space] -> H+ [cytosol] + Prontosil Glucuronide [cytosol]. Glucuronate transport in via proton symport Prontosil Glucuronide, no gene assigned.
- Prontosil [cytosol] -> Prontosil [extracellular space]. beta-glucuronidase reaction product export Prontosil, no gene assigned.
- H+ [extracellular space] + Propranolol Glucuronide [extracellular space] -> H+ [cytosol] + Propranolol Glucuronide [cytosol]. Glucuronate transport in via proton symport Propranolol Glucuronide, no gene assigned.
- Propranolol [cytosol] -> Propranolol [extracellular space]. beta-glucuronidase reaction product export Propranolol, no gene assigned.
- Sodium [extracellular space] + L-proline [extracellular space] <-> Sodium [cytosol] + L-proline [cytosol]. proline transporter, encoded by HMPREF1313_RS00235. MetaNetX MNXR4455.
- H+ [extracellular space] + Paroxetine Mii Glucuronide [extracellular space] -> H+ [cytosol] + Paroxetine Mii Glucuronide [cytosol]. Glucuronate transport in via proton symport Paroxetine Mii Glucuronide, no gene assigned.
- Paroxetine Mii [cytosol] -> Paroxetine Mii [extracellular space]. beta-glucuronidase reaction product export Paroxetine Mii, no gene assigned.
- H+ [extracellular space] + Paroxetine Mi Glucuronide [extracellular space] -> H+ [cytosol] + Paroxetine Mi Glucuronide [cytosol]. Glucuronate transport in via proton symport Paroxetine Mi Glucuronide, no gene assigned.
- Paroxetine Mi [cytosol] -> Paroxetine Mi [extracellular space]. beta-glucuronidase reaction product export Paroxetine Mi, no gene assigned.
- H+ [extracellular space] + pitavastatin-glucuronide [extracellular space] -> H+ [cytosol] + pitavastatin-glucuronide [cytosol]. Glucuronate transport in via proton symport pitavastatin-glucuronide, no gene assigned.
- pitavastatin [cytosol] -> pitavastatin [extracellular space]. beta-glucuronidase reaction product export pitavastatin, no gene assigned.
- H+ [extracellular space] + pravastatin glucuronide [extracellular space] -> H+ [cytosol] + pravastatin glucuronide [cytosol]. Glucuronate transport in via proton symport pravastatin glucuronide, no gene assigned.
- pravastatin [cytosol] -> pravastatin [extracellular space]. beta-glucuronidase reaction product export pravastatin, no gene assigned.
- Pyridoxamine [extracellular space] <-> Pyridoxamine [cytosol]. Transport of Pyridoxamine via Diffusion, no gene assigned. MetaNetX MNXR103358.
- Pyridoxine [extracellular space] <-> Pyridoxine [cytosol]. Transport of Pyridoxine via Diffusion, no gene assigned. MetaNetX MNXR103364.
- Pyridoxal [extracellular space] <-> Pyridoxal [cytosol]. Transport of Pyridoxal, no gene assigned. MetaNetX MNXR103370.
- H+ [extracellular space] + Lactam N-Glucuronide Of R406 [extracellular space] -> H+ [cytosol] + Lactam N-Glucuronide Of R406 [cytosol]. Glucuronate transport in via proton symport Lactam N-Glucuronide Of R406, no gene assigned.
- R406 [cytosol] -> R406 [extracellular space]. beta-glucuronidase reaction product export R406, no gene assigned.
- H+ [extracellular space] + Glucuronide R529 [extracellular space] -> H+ [cytosol] + Glucuronide R529 [cytosol]. Glucuronate transport in via proton symport Glucuronide R529, no gene assigned.
- R529 [cytosol] -> R529 [extracellular space]. beta-glucuronidase reaction product export R529, no gene assigned.
- ATP [cytosol] + H2O [cytosol] + Raffinose [extracellular space] -> ADP [cytosol] + H+ [cytosol] + phosphate [cytosol] + Raffinose [cytosol]. raffinose transport via ABC system (import), no gene assigned.
- Regorafenib [cytosol] -> Regorafenib [extracellular space]. beta-glucuronidase reaction product export regorafenib, no gene assigned.
- H+ [extracellular space] + Repaglinide Acyl-Beta-D-Glucuronide [extracellular space] -> H+ [cytosol] + Repaglinide Acyl-Beta-D-Glucuronide [cytosol]. Glucuronate transport in via proton symport Repaglinide Acyl-Beta-D-Glucuronide, no gene assigned.
- Repaglinide [cytosol] -> Repaglinide [extracellular space]. beta-glucuronidase reaction product export Repaglinide, no gene assigned.
- H+ [extracellular space] + Riboflavin [extracellular space] <-> H+ [cytosol] + Riboflavin [cytosol]. riboflavin transport in via proton symport reversible, encoded by HMPREF1313_RS06710. MetaNetX MNXR4624.
- ATP [cytosol] + H2O [cytosol] + Riboflavin [extracellular space] -> ADP [cytosol] + H+ [cytosol] + phosphate [cytosol] + Riboflavin [cytosol]. Riboflavin Transport (ATP Dependent), encoded by 1161744.3.895.peg. MetaNetX MNXR104031.
- H+ [extracellular space] + L-Rhamnose [extracellular space] <-> H+ [cytosol] + L-Rhamnose [cytosol]. L-rhamnose transport via proton symport, no gene assigned. MetaNetX MNXR4632.
- H+ [extracellular space] + SKF 104557 Carbamyl Glucuronide [extracellular space] -> H+ [cytosol] + SKF 104557 Carbamyl Glucuronide [cytosol]. Glucuronate transport in via proton symport SKF 104557 Carbamyl Glucuronide, no gene assigned.
- SKF 104557 (N-Despropyl Ropinirole) [cytosol] -> SKF 104557 (N-Despropyl Ropinirole) [extracellular space]. beta-glucuronidase reaction product export SKF 104557  (N-Despropyl Ropinirole), no gene assigned.
- H+ [extracellular space] + SKF 96990 Glucuronide [extracellular space] -> H+ [cytosol] + SKF 96990 Glucuronide [cytosol]. Glucuronate transport in via proton symport SKF 96990 Glucuronide, no gene assigned.
- SKF 96990 [cytosol] -> SKF 96990 [extracellular space]. beta-glucuronidase reaction product export SKF 96990, no gene assigned.
- H+ [extracellular space] + SKF 89124 Glucuronide [extracellular space] -> H+ [cytosol] + SKF 89124 Glucuronide [cytosol]. Glucuronate transport in via proton symport SKF 89124 Glucuronide, no gene assigned.
- Hydroxy Ropinirole [cytosol] -> Hydroxy Ropinirole [extracellular space]. beta-glucuronidase reaction product export Hydroxy Ropinirole, no gene assigned.
- H+ [extracellular space] + rosuvastatin-glucuronide [extracellular space] -> H+ [cytosol] + rosuvastatin-glucuronide [cytosol]. Glucuronate transport in via proton symport rosuvastatin-glucuronide, no gene assigned.
- rosuvastatin [cytosol] -> rosuvastatin [extracellular space]. beta-glucuronidase reaction product export rosuvastatin, no gene assigned.
- R-6-Hydroxywarfarin Glucuronate [extracellular space] + H+ [extracellular space] -> R-6-Hydroxywarfarin Glucuronate [cytosol] + H+ [cytosol]. Glucuronate transport in via proton symport R-6-Hydroxywarfarin Glucuronate, no gene assigned.
- R-6-Hydroxywarfarin [cytosol] -> R-6-Hydroxywarfarin [extracellular space]. beta-glucuronidase reaction product export R-6-Hydroxywarfarin, no gene assigned.
- R-7-Hydroxy Warfarin Glucuronate [extracellular space] + H+ [extracellular space] -> R-7-Hydroxy Warfarin Glucuronate [cytosol] + H+ [cytosol]. Glucuronate transport in via proton symport R-7-Hydroxy Warfarin Glucuronate, no gene assigned.
- R-7-Hydroxywarfarin [cytosol] -> R-7-Hydroxywarfarin [extracellular space]. beta-glucuronidase reaction product export R-7-Hydroxywarfarin, no gene assigned.
- R-8-Hydroxywarfarin Glucuronate [extracellular space] + H+ [extracellular space] -> R-8-Hydroxywarfarin Glucuronate [cytosol] + H+ [cytosol]. Glucuronate transport in via proton symport R-8-Hydroxywarfarin Glucuronate, no gene assigned.
- R-8-Hydroxywarfarin [cytosol] -> R-8-Hydroxywarfarin [extracellular space]. beta-glucuronidase reaction product export R-8-Hydroxywarfarin, no gene assigned.
- Phosphoenolpyruvate [cytosol] + Salicin [extracellular space] -> Pyruvate [cytosol] + Salicin 6-phosphate [cytosol]. salicin transport via PEP:Pyr PTS, encoded by HMPREF1313_RS08700 and HMPREF1313_RS01105 and HMPREF1313_RS08700 and HMPREF1313_RS01110 and HMPREF1313_RS08700. MetaNetX MNXR55898.
- Phosphoenolpyruvate [cytosol] + D-glucitol [extracellular space] -> Pyruvate [cytosol] + D-Sorbitol 6-phosphate [cytosol]. D sorbitol transport via PEPPyr PTS, encoded by HMPREF1313_RS01105 and HMPREF1313_RS01110 and unknown genes. MetaNetX MNXR4785.
- Sb-611855 (Intermediate Of M3) [cytosol] -> Sb-611855 (Intermediate Of M3) [extracellular space]. beta-glucuronidase reaction product export Sb-611855 (Intermediate Of M3), no gene assigned.
- Sb_Y (Intermediate Of M4) [cytosol] -> Sb_Y (Intermediate Of M4) [extracellular space]. beta-glucuronidase reaction product export Sb_Y (Intermediate Of M4), no gene assigned.
- H+ [extracellular space] + SCH 488128 [extracellular space] -> H+ [cytosol] + SCH 488128 [cytosol]. Glucuronate transport in via proton symport SCH 488128, no gene assigned.
- H+ [extracellular space] + SCH 57871 Glucuronide [extracellular space] -> H+ [cytosol] + SCH 57871 Glucuronide [cytosol]. Glucuronate transport in via proton symport SCH 57871 Glucuronide, no gene assigned.
- SCH 57871 [cytosol] -> SCH 57871 [extracellular space]. beta-glucuronidase reaction product export SCH 57871, no gene assigned.
- H+ [extracellular space] + L-serine [extracellular space] <-> H+ [cytosol] + L-serine [cytosol]. L-serine reversible transport via proton symport, no gene assigned. MetaNetX MNXR104352.
- H+ [extracellular space] + Nw 1689 Acyl Glucuronide [extracellular space] -> H+ [cytosol] + Nw 1689 Acyl Glucuronide [cytosol]. Glucuronate transport in via proton symport Nw 1689 Acyl Glucuronide, no gene assigned.
- Nw 1689 (N-Dealkylated Safinamide) [cytosol] -> Nw 1689 (N-Dealkylated Safinamide) [extracellular space]. beta-glucuronidase reaction product export Nw 1689 (N-Dealkylated Safinamide), no gene assigned.
- H+ [extracellular space] + Sulfathiazole Glucuronide [extracellular space] -> H+ [cytosol] + Sulfathiazole Glucuronide [cytosol]. Glucuronate transport in via proton symport Sulfathiazole Glucuronide, no gene assigned.
- Sulfathiazole [cytosol] -> Sulfathiazole [extracellular space]. beta-glucuronidase reaction product export Sulfathiazole, no gene assigned.
- H+ [extracellular space] + simvastatin-acyl-glucuronide [extracellular space] -> H+ [cytosol] + simvastatin-acyl-glucuronide [cytosol]. Glucuronate transport in via proton symport simvastatin-acyl-glucuronide, no gene assigned.
- H+ [extracellular space] + 2-Sulfamoylacetylphenol Glucuronide [extracellular space] -> H+ [cytosol] + 2-Sulfamoylacetylphenol Glucuronide [cytosol]. Glucuronate transport in via proton symport 2-Sulfamoylacetylphenol Glucuronide, no gene assigned.
- 2-Sulfamoylacetylphenol [cytosol] -> 2-Sulfamoylacetylphenol [extracellular space]. beta-glucuronidase reaction product export 2-Sulfamoylacetylphenol, no gene assigned.
- simvastatin dihydroxy acid form [cytosol] -> simvastatin dihydroxy acid form [extracellular space]. beta-glucuronidase reaction product export simvastatin dihydroxy acid form, no gene assigned.
- H+ [extracellular space] + SN38 glucuronide [extracellular space] -> H+ [cytosol] + SN38 glucuronide [cytosol]. Glucuronate transport in via proton symport SN38 glucuronide, no gene assigned.
- SN-38 [cytosol] -> SN-38 [extracellular space]. beta-glucuronidase reaction product export SN-38 (active metabolite of irinotecan), no gene assigned.
- H+ [extracellular space] + sulfate [extracellular space] <-> H+ [cytosol] + sulfate [cytosol]. sulfate transport in via proton symport, no gene assigned. MetaNetX MNXR4870.
- ATP [cytosol] + H2O [cytosol] + Spermidine [extracellular space] -> ADP [cytosol] + H+ [cytosol] + phosphate [cytosol] + Spermidine [cytosol]. spermidine transport via ABC system (EC 3.6.3.31), no gene assigned. MetaNetX MNXR29075.
- H+ [extracellular space] + Sulfinpyrazone Glucuronide [extracellular space] -> H+ [cytosol] + Sulfinpyrazone Glucuronide [cytosol]. Glucuronate transport in via proton symport Sulfinpyrazone Glucuronide, no gene assigned.
- H+ [extracellular space] + Sulfinpyrazone Sulfone Glucuronide [extracellular space] -> H+ [cytosol] + Sulfinpyrazone Sulfone Glucuronide [cytosol]. Glucuronate transport in via proton symport Sulfinpyrazone Sulfone Glucuronide, no gene assigned.
- Sulfinpyrazone Sulfone [cytosol] -> Sulfinpyrazone Sulfone [extracellular space]. beta-glucuronidase reaction product export Sulfinpyrazone Sulfone, no gene assigned.
- Sulfinpyrazone [cytosol] -> Sulfinpyrazone [extracellular space]. beta-glucuronidase reaction product export Sulfinpyrazone, no gene assigned.
- H+ [extracellular space] + Sitagliptin M3 (Ether Glucuronide Conjugate Of A Hydroxylated Derivative) [extracellular space] -> H+ [cytosol] + Sitagliptin M3 (Ether Glucuronide Conjugate Of A Hydroxylated Derivative) [cytosol]. Glucuronate transport in via proton symport Sitagliptin M3 (Ether Glucuronide Conjugate Of A Hydroxylated Derivative), no gene assigned.
- H+ [extracellular space] + Sitagliptin M4 (N-Carbomyl Glucuronide Conjugate) [extracellular space] -> H+ [cytosol] + Sitagliptin M4 (N-Carbomyl Glucuronide Conjugate) [cytosol]. Glucuronate transport in via proton symport Sitagliptin M4 (N-Carbomyl Glucuronide Conjugate), no gene assigned.
- Sitagliptin [cytosol] -> Sitagliptin [extracellular space]. beta-glucuronidase reaction product export Sitagliptin, no gene assigned.
- ATP [cytosol] + H2O [cytosol] + Stachyose [extracellular space] -> ADP [cytosol] + H+ [cytosol] + phosphate [cytosol] + Stachyose [cytosol]. stachyose transport via ABC system (import), no gene assigned.
- H+ [extracellular space] + Succinate [extracellular space] <-> H+ [cytosol] + Succinate [cytosol]. succinate transport via proton symport, no gene assigned. MetaNetX MNXR4949.
- Phosphoenolpyruvate [cytosol] + Sucrose [extracellular space] -> Pyruvate [cytosol] + Sucrose 6-phosphate [cytosol]. sucrose transport via PEP:Pyr PTS (EC 2.7.1.69), encoded by unknown gene and HMPREF1313_RS01110 and HMPREF1313_RS01105 and unknown gene. MetaNetX MNXR4963.
- S-4-Hydroxywarfarin Glucuronate [extracellular space] + H+ [extracellular space] -> S-4-Hydroxywarfarin Glucuronate [cytosol] + H+ [cytosol]. Glucuronate transport in via proton symport S-4-Hydroxywarfarin Glucuronate, no gene assigned.
- S-4-Hydroxywarfarin [cytosol] -> S-4-Hydroxywarfarin [extracellular space]. beta-glucuronidase reaction product export S-4-Hydroxywarfarin, no gene assigned.
- S-6-Hydroxywarfarin Glucuronate [extracellular space] + H+ [extracellular space] -> S-6-Hydroxywarfarin Glucuronate [cytosol] + H+ [cytosol]. Glucuronate transport in via proton symport S-6-Hydroxywarfarin Glucuronate, no gene assigned.
- S-6-Hydroxywarfarin [cytosol] -> S-6-Hydroxywarfarin [extracellular space]. beta-glucuronidase reaction product export S-6-Hydroxywarfarin, no gene assigned.
- H+ [extracellular space] + N-(2-Methyl-3-Chlorophenyl)-Anthranilic Acid [extracellular space] -> H+ [cytosol] + N-(2-Methyl-3-Chlorophenyl)-Anthranilic Acid [cytosol]. Glucuronate transport in via proton symport N-(2-Methyl-3-Chlorophenyl)-Anthranilic Acid, no gene assigned.
- ATP [cytosol] + H2O [cytosol] + Taurine [extracellular space] -> ADP [cytosol] + H+ [cytosol] + phosphate [cytosol] + Taurine [cytosol]. taurine transport via ABC system (EC 3.6.3.36), encoded by HMPREF1313_RS08005. MetaNetX MNXR4988.
- H+ [extracellular space] + Troglitazone Glucuronide [extracellular space] -> H+ [cytosol] + Troglitazone Glucuronide [cytosol]. Glucuronate transport in via proton symport Troglitazone Glucuronide, no gene assigned.
- Troglitazone [cytosol] -> Troglitazone [extracellular space]. beta-glucuronidase reaction product export Troglitazone, no gene assigned.
- 5,6,7,8-Tetrahydrofolate [cytosol] -> 5,6,7,8-Tetrahydrofolate [extracellular space]. Tetrahydrofolate secretion, no gene assigned.
- H+ [extracellular space] + L-threonine [extracellular space] <-> H+ [cytosol] + L-threonine [cytosol]. L-threonine reversible transport via proton symport, no gene assigned. MetaNetX MNXR5067.
- thiomethyl-sulphoxide-conjugate-acetaminophen [cytosol] -> thiomethyl-sulphoxide-conjugate-acetaminophen [extracellular space]. beta-glucuronidase reaction product export thiomethyl-sulphoxide-conjugate-acetaminophen, no gene assigned.
- Tolfenamic Acid 1A [cytosol] -> Tolfenamic Acid 1A [extracellular space]. beta-glucuronidase reaction product export Tolfenamic Acid 1A, no gene assigned.
- Tolfenamic Acid 1B [cytosol] -> Tolfenamic Acid 1B [extracellular space]. beta-glucuronidase reaction product export Tolfenamic Acid 1B, no gene assigned.
- Tolfenamic Acid 1X [cytosol] -> Tolfenamic Acid 1X [extracellular space]. beta-glucuronidase reaction product export Tolfenamic Acid 1X, no gene assigned.
- Tolfenamic Acid 2A [cytosol] -> Tolfenamic Acid 2A [extracellular space]. beta-glucuronidase reaction product export Tolfenamic Acid 2A, no gene assigned.
- Tolfenamic Acid 2 [cytosol] -> Tolfenamic Acid 2 [extracellular space]. beta-glucuronidase reaction product export Tolfenamic Acid 2, no gene assigned.
- Tolfenamic Acid 3 [cytosol] -> Tolfenamic Acid 3 [extracellular space]. beta-glucuronidase reaction product export Tolfenamic Acid 3, no gene assigned.
- Tolfenamic Acid 4 [cytosol] -> Tolfenamic Acid 4 [extracellular space]. beta-glucuronidase reaction product export Tolfenamic Acid 4, no gene assigned.
- H+ [extracellular space] + N-(2-Hydroxymethyl-3-Chlorophenyl)-Anthranilic Acid [extracellular space] -> H+ [cytosol] + N-(2-Hydroxymethyl-3-Chlorophenyl)-Anthranilic Acid [cytosol]. Glucuronate transport in via proton symport N-(2-Hydroxymethyl-3-Chlorophenyl)-Anthranilic Acid, no gene assigned.
- H+ [extracellular space] + N-(2-Hydroxymethyl-3-Chloro-4-Hydroxyphenyl)-Anthranilic Acid [extracellular space] -> H+ [cytosol] + N-(2-Hydroxymethyl-3-Chloro-4-Hydroxyphenyl)-Anthranilic Acid [cytosol]. Glucuronate transport in via proton symport N-(2-Hydroxymethyl-3-Chloro-4-Hydroxyphenyl)-Anthranilic Acid, no gene assigned.
- H+ [extracellular space] + N-(2-Formyl-3-Chlorophenyl) Anthranilic Acid [extracellular space] -> H+ [cytosol] + N-(2-Formyl-3-Chlorophenyl) Anthranilic Acid [cytosol]. Glucuronate transport in via proton symport N-(2-Formyl-3-Chlorophenyl) Anthranilic Acid, no gene assigned.
- H+ [extracellular space] + Tolfenamic Acid M4A [extracellular space] -> H+ [cytosol] + Tolfenamic Acid M4A [cytosol]. Glucuronate transport in via proton symport Tolfenamic Acid M4A, no gene assigned.
- H+ [extracellular space] + N-(2-Methyl-3- Chloro-4-Hydroxyphenyl)-Anthranilic Acid [extracellular space] -> H+ [cytosol] + N-(2-Methyl-3- Chloro-4-Hydroxyphenyl)-Anthranilic Acid [cytosol]. Glucuronate transport in via proton symport N-(2-Methyl-3- Chloro-4-Hydroxyphenyl)-Anthranilic Acid, no gene assigned.
- H+ [extracellular space] + Tolfenamic Acid M5A [extracellular space] -> H+ [cytosol] + Tolfenamic Acid M5A [cytosol]. Glucuronate transport in via proton symport Tolfenamic Acid M5A, no gene assigned.
- H+ [extracellular space] + Tolfenamic Acid M5B [extracellular space] -> H+ [cytosol] + Tolfenamic Acid M5B [cytosol]. Glucuronate transport in via proton symport Tolfenamic Acid M5B, no gene assigned.
- H+ [extracellular space] + N-(2-Carboxy-3-Chlorophenyl)-Anthranilic Acid [extracellular space] -> H+ [cytosol] + N-(2-Carboxy-3-Chlorophenyl)-Anthranilic Acid [cytosol]. Glucuronate transport in via proton symport N-(2-Carboxy-3-Chlorophenyl)-Anthranilic Acid, no gene assigned.
- H+ [extracellular space] + N-(2-Methyl-3-Chloro-4-Metoxyphenyl)-Anthranilic Acid [extracellular space] -> H+ [cytosol] + N-(2-Methyl-3-Chloro-4-Metoxyphenyl)-Anthranilic Acid [cytosol]. Glucuronate transport in via proton symport N-(2-Methyl-3-Chloro-4-Metoxyphenyl)-Anthranilic Acid, no gene assigned.
- Tolfenamic Acid [cytosol] -> Tolfenamic Acid [extracellular space]. beta-glucuronidase reaction product export Tolfenamic Acid, no gene assigned.
- H+ [extracellular space] + Telmisartan Glucuronide [extracellular space] -> H+ [cytosol] + Telmisartan Glucuronide [cytosol]. Glucuronate transport in via proton symport Telmisartan Glucuronide, no gene assigned.
- Telmisartan [cytosol] -> Telmisartan [extracellular space]. beta-glucuronidase reaction product export Telmisartan, no gene assigned.
- thiomethyl-conjugate-acetaminophen [cytosol] -> thiomethyl-conjugate-acetaminophen [extracellular space]. beta-glucuronidase reaction product export thiomethyl-conjugate-acetaminophen, no gene assigned.
- H+ [extracellular space] + Tolcapone N-Acetyl Amino Glucuronide [extracellular space] -> H+ [cytosol] + Tolcapone N-Acetyl Amino Glucuronide [cytosol]. Glucuronate transport in via proton symport Tolcapone N-Acetyl Amino Glucuronide, no gene assigned.
- Tolcapone N-Acetyl Amino Metabolite [cytosol] -> Tolcapone N-Acetyl Amino Metabolite [extracellular space]. beta-glucuronidase reaction product export Tolcapone N-Acetyl Amino Metabolite, no gene assigned.
- H+ [extracellular space] + Tolcapone Amine Glucuronide [extracellular space] -> H+ [cytosol] + Tolcapone Amine Glucuronide [cytosol]. Glucuronate transport in via proton symport Tolcapone Amine Glucuronide, no gene assigned.
- Tolcapone Amine Derivative [cytosol] -> Tolcapone Amine Derivative [extracellular space]. beta-glucuronidase reaction product export Tolcapone Amine Derivative, no gene assigned.
- H+ [extracellular space] + Tolcapone 3-Beta-D-Glucuronide [extracellular space] -> H+ [cytosol] + Tolcapone 3-Beta-D-Glucuronide [cytosol]. Glucuronate transport in via proton symport Tolcapone 3-Beta-D-Glucuronide, no gene assigned.
- Tolcapone [cytosol] -> Tolcapone [extracellular space]. beta-glucuronidase reaction product export Tolcapone?è, no gene assigned.
- Tempol Hydroxylamine [cytosol] -> Tempol Hydroxylamine [extracellular space]. beta-glucuronidase reaction product export Tempol Hydroxylamine, no gene assigned.
- H+ [extracellular space] + Tempol 1-O-Glucuronide And 4-O-Glucoside [extracellular space] -> H+ [cytosol] + Tempol 1-O-Glucuronide And 4-O-Glucoside [cytosol]. Glucuronate transport in via proton symport Tempol 1-O-Glucuronide And 4-O-Glucoside, no gene assigned.
- H+ [extracellular space] + Tempol 4-O-Glucuronide [extracellular space] -> H+ [cytosol] + Tempol 4-O-Glucuronide [cytosol]. Glucuronate transport in via proton symport Tempol 4-O-Glucuronide, no gene assigned.
- Tempol 4-O-Glucoside [cytosol] -> Tempol 4-O-Glucoside [extracellular space]. beta-glucuronidase reaction product export Tempol 4-O-Glucoside, no gene assigned.
- Phosphoenolpyruvate [cytosol] + Trehalose [extracellular space] -> Pyruvate [cytosol] + alpha,alpha-Trehalose 6-phosphate [cytosol]. trehalose transport via PEP:Pyr PTS (EC 2.7.1.69), encoded by HMPREF1313_RS01105 and unknown gene and HMPREF1313_RS01110 and unknown gene. MetaNetX MNXR5126.
- H+ [extracellular space] + thiomethyl-sulphoxide-acetaminophen-glucuronide [extracellular space] -> H+ [cytosol] + thiomethyl-sulphoxide-acetaminophen-glucuronide [cytosol]. Glucuronate transport in via proton symport thiomethyl-sulphoxide-acetaminophen-glucuronide, no gene assigned.
- H+ [extracellular space] + uracil [extracellular space] -> H+ [cytosol] + uracil [cytosol]. uracil transport in via proton symport, encoded by WP_007055538.1.
- Urea [extracellular space] <-> Urea [cytosol]. Urea Transport via Facilitate Diffusion, no gene assigned. MetaNetX MNXR105156.
- ATP [cytosol] + H2O [cytosol] + L-valine [extracellular space] -> ADP [cytosol] + H+ [cytosol] + phosphate [cytosol] + L-valine [cytosol]. L-valine transport via ABC system, encoded by 1161744.3.1019_22.peg or 1161744.3.1020_23.peg or 1161744.3.1021_26.peg or 1161744.3.1022_25.peg or 1161744.3.1023_24.peg. MetaNetX MNXR5322.
- H+ [extracellular space] + L-valine [extracellular space] <-> H+ [cytosol] + L-valine [cytosol]. L-valine reversible transport via proton symport, encoded by HMPREF1313_RS03975. MetaNetX MNXR5323.
- Sodium [extracellular space] + L-valine [extracellular space] -> Sodium [cytosol] + L-valine [cytosol]. L-Valine Transport in via Sodium Symport, encoded by 1161744.3.1449_27.peg. MetaNetX MNXR105189.
- H+ [extracellular space] + Xanthine [extracellular space] <-> H+ [cytosol] + Xanthine [cytosol]. xanthine transport in via proton symport, encoded by 1161744.3.723.peg. MetaNetX MNXR5350.
- ATP [cytosol] + H2O [cytosol] + Xylooligosaccharide, xylotetraose [extracellular space] -> ADP [cytosol] + H+ [cytosol] + phosphate [cytosol] + Xylooligosaccharide, xylotetraose [cytosol]. Xylotetraose transport via ABC system, no gene assigned.
- ATP [cytosol] + H2O [cytosol] + aldehydo-D-xylose [extracellular space] -> ADP [cytosol] + H+ [cytosol] + phosphate [cytosol] + aldehydo-D-xylose [cytosol]. D-xylose transport via ABC system, no gene assigned. MetaNetX MNXR79874.
- aldehydo-D-xylose [extracellular space] <-> aldehydo-D-xylose [cytosol]. D-Xylose Reversible Transport, encoded by (HMPREF1313_RS05925 or HMPREF1313_RS05915) or (HMPREF1313_RS08695 and unknown gene). MetaNetX MNXR105270.
- Chloride [extracellular space] <-> Chloride [cytosol]. Major Facilitator(MFS) TCDB:2.A.1.14.6, encoded by HMPREF1313_RS04700 or WP_007055376.1 or HMPREF1313_RS08245. MetaNetX MNXR1218.
- 7-Aminoclonazepam [extracellular space] <-> 7-Aminoclonazepam [cytosol]. 7-Aminoclonazepam transport, reversible, hypothetical reaction, no gene assigned.
- 7-Amino Nitrozepam [extracellular space] <-> 7-Amino Nitrozepam [cytosol]. 7-Amino Nitrozepam transport, reversible, hypothetical reaction, no gene assigned.
- Clonazepam [extracellular space] <-> Clonazepam [cytosol]. Clonazepam transport, reversible, hypothetical reaction, no gene assigned.
- 1,4-Dihydroxy-2-naphthoate [extracellular space] <-> 1,4-Dihydroxy-2-naphthoate [cytosol]. Transport of 1,4-Dihydroxy-2-naphthoate, hypothetical reaction, no gene assigned.
- Nitrosochloramphenicol [extracellular space] <-> Nitrosochloramphenicol [cytosol]. Nitrosochloramphenicol transport, reversible, hypothetical reaction, no gene assigned.
- Nitrazepam, Benzalin, Neozepam [extracellular space] <-> Nitrazepam, Benzalin, Neozepam [cytosol]. Nitrazepam transport, reversible, hypothetical reaction, no gene assigned.
- Adenosylcobalamin [cytosol] -> Adenosylcobalamin [extracellular space]. Release of B12 by SIMPle Diffusion, no gene assigned.
- Adenosylcobalamin [extracellular space] -> Adenosylcobalamin [cytosol]. Transport of Adenosylcobalamin into the Intestine, no gene assigned.
- Chloramphenicol [cytosol] -> Chloramphenicol [extracellular space]. beta-glucuronidase reaction product export Chloramphenicol, no gene assigned.
- Chloramphenicol [extracellular space] <-> Chloramphenicol [cytosol]. Chloramphenicol transport, reversible, hypothetical reaction, no gene assigned.
- ATP [cytosol] + Cu2+ [extracellular space] + H2O [cytosol] -> ADP [cytosol] + Cu2+ [cytosol] + H+ [cytosol] + phosphate [cytosol]. Copper transport via ABC system (EC 3.6.3.4), encoded by HMPREF1313_RS01095 or HMPREF1313_RS00560. MetaNetX MNXR19990.
- ATP [cytosol] + Cu2+ [cytosol] + H2O [cytosol] -> ADP [cytosol] + Cu2+ [extracellular space] + H+ [cytosol] + phosphate [cytosol]. Copper export via ATPase (EC 3.6.3, 3.6.3.4), encoded by HMPREF1313_RS01095 or HMPREF1313_RS00560. MetaNetX MNXR19990.
- H+ [extracellular space] + Hesperetin 3-O-Glucuronide (Aglycone Of Hesperidin) [extracellular space] -> H+ [cytosol] + Hesperetin 3-O-Glucuronide (Aglycone Of Hesperidin) [cytosol]. Glucuronate transport in via proton symport Hesperetin 3-O-Glucuronide (Aglycone Of Hesperidin), no gene assigned.
- Hesperetin 3-O-Glucuronide (Aglycone Of Hesperidin) [cytosol] -> Hesperetin 3-O-Glucuronide (Aglycone Of Hesperidin) [extracellular space]. beta-glucuronidase reaction product export Hesperetin 3-O-Glucuronide (Aglycone Of Hesperidin), no gene assigned.
- H+ [extracellular space] + Hesperetin 7-O-Glucuronide (Aglycone Of Hesperidin) [extracellular space] -> H+ [cytosol] + Hesperetin 7-O-Glucuronide (Aglycone Of Hesperidin) [cytosol]. Glucuronate transport in via proton symport Hesperetin 7-O-Glucuronide (Aglycone Of Hesperidin), no gene assigned.
- Hesperetin 7-O-Glucuronide (Aglycone Of Hesperidin) [cytosol] -> Hesperetin 7-O-Glucuronide (Aglycone Of Hesperidin) [extracellular space]. beta-glucuronidase reaction product export Hesperetin 7-O-Glucuronide (Aglycone Of Hesperidin), no gene assigned.
- ATP [cytosol] + H2O [cytosol] + magnesium [extracellular space] -> ADP [cytosol] + H+ [cytosol] + magnesium [cytosol] + phosphate [cytosol]. magnesium transport via ABC system (EC 3.6.3.2), no gene assigned. MetaNetX MNXR3513.
- magnesium [cytosol] <-> magnesium [extracellular space]. magnesium transport in/out via permease (no H+), encoded by WP_007054371.1 or HMPREF1313_RS03460. MetaNetX MNXR3516.
- ATP [cytosol] + H2O [cytosol] + D-ribose [cytosol] -> ADP [cytosol] + H+ [cytosol] + phosphate [cytosol] + D-ribose [extracellular space]. D-ribose transport out via ABC system, encoded by unknown genes and HMPREF1313_RS06670. MetaNetX MNXR69860.
- ATP [cytosol] + H2O [cytosol] + D-ribose [extracellular space] -> ADP [cytosol] + H+ [cytosol] + phosphate [cytosol] + D-ribose [cytosol]. D-ribose transport via ABC system (EC 3.6.3.17), encoded by unknown gene and HMPREF1313_RS06670 and unknown genes. MetaNetX MNXR69860.
- ATP [cytosol] + H2O [cytosol] + Thiamin [extracellular space] -> ADP [cytosol] + H+ [cytosol] + phosphate [cytosol] + Thiamin [cytosol]. thiamine transport via ABC system, encoded by 1161744.3.641_24.peg. MetaNetX MNXR5051.
- Thiamin [cytosol] -> Thiamin [extracellular space]. Thiamine export via diffusion, no gene assigned.
- H+ [extracellular space] + N-(2-Methyl-3-Chloro-5-Hydroxyphenyl)-Anthranilic Acid [extracellular space] -> H+ [cytosol] + N-(2-Methyl-3-Chloro-5-Hydroxyphenyl)-Anthranilic Acid [cytosol]. Glucuronate transport in via proton symport N-(2-Methyl-3-Chloro-5-Hydroxyphenyl)-Anthranilic Acid, no gene assigned.
- N-(2-Methyl-3-Chloro-5-Hydroxyphenyl)-Anthranilic Acid [cytosol] -> N-(2-Methyl-3-Chloro-5-Hydroxyphenyl)-Anthranilic Acid [extracellular space]. beta-glucuronidase reaction product export N-(2-Methyl-3-Chloro-5-Hydroxyphenyl)-Anthranilic Acid, no gene assigned.